Microbial metabolism in diverse environments - Acinetobacter lanii (part 2 of 2)
KEGG pathway alj01120
Organism: Acinetobacter lanii (Prokaryotes > Bacteria > other Gammaproteobacteria > Acinetobacter)
Derived from the reference map by orthology, which does not show that the pathway is active here.

[Further reactions]
  Adipyl-CoA <=> 5-Carboxy-2-pentenoyl-CoA. Adipyl-CoA + FAD <=> 5-Carboxy-2-pentenoyl-CoA + FADH2 (R06943, EC 1.3.99.-). Catalysed by acyl-CoA dehydrogenase: G8D99_08415, G8D99_08525.
  L-Glutamate <=> L-Glutamine. 2 L-Glutamate + NADP+ <=> L-Glutamine + 2-Oxoglutarate + NADPH + H+ (R00114, EC 1.4.1.13). Catalysed by glutamate synthase (NADPH) large chain: gltB; glutamate synthase (NADPH) small chain: G8D99_01365.
  2-Oxoglutarate <=> Succinyl-CoA. 2-Oxoglutarate + CoA + NAD+ <=> Succinyl-CoA + CO2 + NADH + H+ (R08549, EC 1.2.1.105). Catalysed by 2-oxoglutarate dehydrogenase E1 component: G8D99_11035; dihydrolipoyl dehydrogenase: G8D99_02230, lpdA; 2-oxoglutarate dehydrogenase E2 component (dihydrolipoamide succinyltransferase): odhB (G8D99_11030).
  L-Glutamate <=> L-Glutamyl-tRNA(Glu). tRNA(Glu) + L-Glutamate + ATP <=> L-Glutamyl-tRNA(Glu) + Diphosphate + AMP (R05578, EC 6.1.1.17). Catalysed by glutamyl-tRNA synthetase: G8D99_01255.
  L-Glutamyl-tRNA(Glu) <=> (S)-4-Amino-5-oxopentanoate. L-Glutamyl-tRNA(Glu) + NADPH + H+ <=> (S)-4-Amino-5-oxopentanoate + tRNA(Glu) + NADP+ (R04109, EC 1.2.1.70). Catalysed by glutamyl-tRNA reductase: G8D99_11180.
  (S)-4-Amino-5-oxopentanoate <=> 5-Aminolevulinate. 5-Aminolevulinate <=> (S)-4-Amino-5-oxopentanoate (R02272, EC 5.4.3.8). Catalysed by glutamate-1-semialdehyde 2,1-aminomutase: hemL (G8D99_10300).
  5-Aminolevulinate <=> Porphobilinogen. 2 5-Aminolevulinate <=> Porphobilinogen + 2 H2O (R00036, EC 4.2.1.24). Catalysed by porphobilinogen synthase: hemB (G8D99_11745).
  Porphobilinogen <=> Hydroxymethylbilane. 4 Porphobilinogen + H2O <=> Hydroxymethylbilane + 4 Ammonia (R00084, EC 2.5.1.61). Catalysed by hydroxymethylbilane synthase: hemC (G8D99_14280).
  Hydroxymethylbilane <=> Uroporphyrinogen III. Hydroxymethylbilane <=> Uroporphyrinogen III + H2O (R03165, EC 4.2.1.75). Catalysed by uroporphyrinogen-III synthase: G8D99_07490, G8D99_14275.
  Uroporphyrinogen III <=> Precorrin 2. 2 S-Adenosyl-L-methionine + Uroporphyrinogen III <=> 2 S-Adenosyl-L-homocysteine + Precorrin 2 (R03194, EC 2.1.1.107). Catalysed by uroporphyrin-III C-methyltransferase / precorrin-2 dehydrogenase / sirohydrochlorin ferrochelatase: cobA (G8D99_11310).
  Precorrin 2 <=> Sirohydrochlorin. Precorrin 2 + NAD+ <=> Sirohydrochlorin + NADH + H+ (R03947, EC 1.3.1.76). Catalysed by uroporphyrin-III C-methyltransferase / precorrin-2 dehydrogenase / sirohydrochlorin ferrochelatase: cobA.
  Isocitrate <=> Glyoxylate. Isocitrate <=> Succinate + Glyoxylate (R00479, EC 4.1.3.1). Catalysed by isocitrate/methylisocitrate lyase: G8D99_04015.
  3-Phospho-D-glycerate <=> 3-Phosphonooxypyruvate. 3-Phospho-D-glycerate + NAD+ <=> 3-Phosphonooxypyruvate + NADH + H+ (R01513, EC 1.1.1.95). Catalysed by D-3-phosphoglycerate dehydrogenase / 2-oxoglutarate reductase: serA (G8D99_13610).
  D-Ribose 5-phosphate <=> 5-Phospho-alpha-D-ribose 1-diphosphate. ATP + D-Ribose 5-phosphate <=> AMP + 5-Phospho-alpha-D-ribose 1-diphosphate (R01049, EC 2.7.6.1). Catalysed by ribose-phosphate pyrophosphokinase: G8D99_11220.
  L-Serine <=> O-Acetyl-L-serine. L-Serine + Acetyl-CoA <=> O-Acetyl-L-serine + CoA (R00586, EC 2.3.1.30). Catalysed by serine O-acetyltransferase: G8D99_04855, G8D99_05285, cysE (G8D99_09450).
  Hydrogen sulfide + O-Acetyl-L-serine <=> Acetate + L-Cysteine. O-Acetyl-L-serine + Hydrogen sulfide <=> L-Cysteine + Acetate (R00897, EC 2.5.1.47). Catalysed by cysteine synthase: cysK (G8D99_08675).
  L-Serine <=> 5,10-Methylenetetrahydromethanopterin. L-Serine + 5,6,7,8-Tetrahydromethanopterin <=> 5,10-Methylenetetrahydromethanopterin + Glycine + H2O (R09099, EC 2.1.2.1). Catalysed by glycine hydroxymethyltransferase: G8D99_04880.
  2-Phospho-D-glycerate <=> 3-Phospho-D-glycerate (R01518, EC 5.4.2.12). Catalysed by 2,3-bisphosphoglycerate-independent phosphoglycerate mutase: G8D99_14425.
  alpha-D-Glucose 6-phosphate <=> beta-D-Fructose 6-phosphate (R02740, EC 5.3.1.9). Catalysed by glucose-6-phosphate isomerase: pgi.
  Toluate <=> cis-1,2-Dihydroxy-4-methylcyclohexa-3,5-diene-1-carboxylate. Toluate + Oxygen + NADPH + H+ <=> cis-1,2-Dihydroxy-4-methylcyclohexa-3,5-diene-1-carboxylate + NADP+ (R05291, EC 1.14.12.-). Catalysed by benzoate/toluate 1,2-dioxygenase subunit alpha: benA; benzoate/toluate 1,2-dioxygenase subunit beta: benB; benzoate/toluate 1,2-dioxygenase reductase component: G8D99_08470.
  cis-1,2-Dihydroxy-4-methylcyclohexa-3,5-diene-1-carboxylate <=> 4-Methylcatechol. cis-1,2-Dihydroxy-4-methylcyclohexa-3,5-diene-1-carboxylate + NADP+ <=> 4-Methylcatechol + CO2 + NADPH + H+ (R05293, EC 1.3.1.67). Catalysed by dihydroxycyclohexadiene carboxylate dehydrogenase: G8D99_08475.
  Benzoate <=> (1R,6S)-1,6-Dihydroxycyclohexa-2,4-diene-1-carboxylate. Benzoate + NADPH + H+ + Oxygen <=> (1R,6S)-1,6-Dihydroxycyclohexa-2,4-diene-1-carboxylate + NADP+ (R05622, EC 1.14.12.10). Catalysed by benzoate/toluate 1,2-dioxygenase subunit alpha: benA; benzoate/toluate 1,2-dioxygenase subunit beta: benB; benzoate/toluate 1,2-dioxygenase reductase component: G8D99_08470.
  S-(Hydroxymethyl)glutathione <=> S-Formylglutathione. S-(Hydroxymethyl)glutathione + NAD+ <=> S-Formylglutathione + NADH + H+ (R06983, EC 1.1.1.284). Catalysed by S-(hydroxymethyl)glutathione dehydrogenase / alcohol dehydrogenase: G8D99_07685.
  S-Formylglutathione <=> Formate. S-Formylglutathione + H2O <=> Formate + Glutathione (R00527, EC 3.1.2.12). Catalysed by S-formylglutathione hydrolase: fghA (G8D99_12035).
  D-Gluconic acid <=> 2-Keto-D-gluconic acid. D-Gluconic acid + NADP+ <=> 2-Keto-D-gluconic acid + NADPH + H+ (R01739, EC 1.1.1.215). Catalysed by glyoxylate/hydroxypyruvate/2-ketogluconate reductase: G8D99_05440.
  L-Aspartate 4-semialdehyde <=> (2S,4S)-4-Hydroxy-2,3,4,5-tetrahydrodipicolinate. L-Aspartate 4-semialdehyde + Pyruvate <=> (2S,4S)-4-Hydroxy-2,3,4,5-tetrahydrodipicolinate + H2O (R10147, EC 4.3.3.7). Catalysed by 4-hydroxy-tetrahydrodipicolinate synthase: G8D99_00390.
  L-2,4-Diaminobutanoate <=> 1,3-Diaminopropane. L-2,4-Diaminobutanoate <=> 1,3-Diaminopropane + CO2 (R07650, EC 4.1.1.86). Catalysed by L-2,4-diaminobutyrate decarboxylase: G8D99_10210.
  3-Hydroxypimeloyl-CoA <=> 3-Oxopimeloyl-CoA. 3-Hydroxypimeloyl-CoA + NAD+ <=> 3-Oxopimeloyl-CoA + NADH + H+ (R05305, EC 1.1.1.35). Catalysed by 3-hydroxyacyl-CoA dehydrogenase / enoyl-CoA hydratase / 3-hydroxybutyryl-CoA epimerase: G8D99_12335; 3-hydroxyacyl-CoA dehydrogenase / enoyl-CoA hydratase / 3-hydroxybutyryl-CoA epimerase / enoyl-CoA isomerase: fadB.
  3-Oxopimeloyl-CoA <=> Glutaryl-CoA. 3-Oxopimeloyl-CoA + CoA <=> Glutaryl-CoA + Acetyl-CoA (R05586, EC 2.3.1.16). Catalysed by acetyl-CoA acyltransferase: fadA.
  5-Hydroxyisourate <=> 5-Hydroxy-2-oxo-4-ureido-2,5-dihydro-1H-imidazole-5-carboxylate. 5-Hydroxyisourate + H2O <=> 5-Hydroxy-2-oxo-4-ureido-2,5-dihydro-1H-imidazole-5-carboxylate (R06601, EC 3.5.2.17). Catalysed by 5-hydroxyisourate hydrolase: uraH (G8D99_00675), uraH (G8D99_08065).
  5-Hydroxy-2-oxo-4-ureido-2,5-dihydro-1H-imidazole-5-carboxylate <=> (S)-Allantoin. 5-Hydroxy-2-oxo-4-ureido-2,5-dihydro-1H-imidazole-5-carboxylate <=> (S)-Allantoin + CO2 (R06604, EC 4.1.1.97). Catalysed by 2-oxo-4-hydroxy-4-carboxy-5-ureidoimidazoline decarboxylase: uraD (G8D99_00680).
  (S)-Allantoin <=> Allantoate. (S)-Allantoin + H2O <=> Allantoate (R02425, EC 3.5.2.5). Catalysed by allantoinase: puuE (G8D99_00685).
  Allantoate <=> (S)-Ureidoglycolate + Urea. Allantoate + H2O <=> (S)-Ureidoglycolate + Urea (R02422, EC 3.5.3.4). Catalysed by allantoicase: G8D99_00650.
  Urea <=> HCO3- + Ammonia. Urea + 2 H2O <=> HCO3- + 2 Ammonia (R13420, EC 3.5.1.5). Catalysed by urease subunit alpha: ureC (G8D99_13200); urease subunit beta: G8D99_13205; urease subunit gamma: ureA (G8D99_13210).
  Ammonia <=> L-Glutamine. ATP + L-Glutamate + Ammonia <=> ADP + Orthophosphate + L-Glutamine (R00253, EC 6.3.1.2). Catalysed by glutamine synthetase: glnA (G8D99_04400).
  (S)-Allantoin <=> (R)(-)-Allantoin (R03925, EC 5.1.99.3). Catalysed by allantoin racemase: G8D99_02890.
  Urate <=> 5-Hydroxyisourate. Urate + NADH + H+ + Oxygen <=> 5-Hydroxyisourate + NAD+ + H2O (R09514, EC 1.14.13.113). Catalysed by FAD-dependent urate hydroxylase: hpxO (G8D99_00655).
  3'-Phosphoadenylyl sulfate <=> Adenylyl sulfate. 3'-Phosphoadenylyl sulfate + H2O <=> Adenylyl sulfate + Orthophosphate (R00508, EC 3.1.3.7). Catalysed by 3'(2'), 5'-bisphosphate nucleotidase: G8D99_07140.
  O-Succinyl-L-homoserine + Hydrogen sulfide <=> L-Homocysteine + Succinate (R01288, EC 2.5.1.-). Catalysed by O-succinylhomoserine sulfhydrylase: G8D99_08920.
  Thiosulfate <=> Sulfite. Thiosulfate + Cyanide ion <=> Sulfite + Thiocyanate (R01931, EC 2.8.1.1). Catalysed by thiosulfate/3-mercaptopyruvate sulfurtransferase: G8D99_00480.
  D-Glucose 1-phosphate <=> UDP-glucose. UTP + D-Glucose 1-phosphate <=> Diphosphate + UDP-glucose (R00289, EC 2.7.7.9). Catalysed by UTP--glucose-1-phosphate uridylyltransferase: galU (G8D99_14995).
  UDP-glucose <=> UDP-glucuronate. UDP-glucose + H2O + 2 NAD+ <=> UDP-glucuronate + 2 NADH + 2 H+ (R00286, EC 1.1.1.22). Catalysed by UDPglucose 6-dehydrogenase: G8D99_14990.
  O-Phospho-L-serine <=> L-Serine. O-Phospho-L-serine + H2O <=> L-Serine + Orthophosphate (R00582, EC 3.1.3.3). Catalysed by phosphoserine phosphatase: serB (G8D99_00450); phosphoserine / homoserine phosphotransferase: thrH (G8D99_03895).
  (R)-Lactate <=> Pyruvate. (R)-Lactate + NAD+ <=> Pyruvate + NADH + H+ (R00704, EC 1.1.1.28). Catalysed by D-lactate dehydrogenase (quinone): dld (G8D99_04640).
  Ethanol <=> Acetaldehyde. Ethanol + NADP+ <=> Acetaldehyde + NADPH + H+ (R00746, EC 1.1.1.2). Catalysed by alcohol dehydrogenase (NADP+): G8D99_06680.
  Ethanol <=> Acetaldehyde. Ethanol + NAD+ <=> Acetaldehyde + NADH + H+ (R00754, EC 1.1.1.1). Catalysed by S-(hydroxymethyl)glutathione dehydrogenase / alcohol dehydrogenase: G8D99_07685.
  D-Fructose 1-phosphate <=> Glycerone phosphate. D-Fructose 1-phosphate <=> Glycerone phosphate + D-Glyceraldehyde (R02568, EC 4.1.2.13). Catalysed by fructose-bisphosphate aldolase, class II: G8D99_09145.
  alpha-D-Glucose <=> beta-D-Glucose (R01602, EC 5.1.3.3). Catalysed by aldose 1-epimerase: G8D99_05900.
  D-Glucose 1-phosphate <=> alpha-D-Glucose 6-phosphate (R00959, EC 5.4.2.2). Catalysed by phosphomannomutase / phosphoglucomutase: G8D99_11830.
  Butanal <=> Butanoyl-CoA. Butanal + CoA + NAD+ <=> Butanoyl-CoA + NADH + H+ (R01172, EC 1.2.1.10, 1.2.1.87). Catalysed by acetaldehyde/propanal dehydrogenase: G8D99_13405.
  Butanoyl-CoA <=> Crotonoyl-CoA. Butanoyl-CoA + FAD <=> FADH2 + Crotonoyl-CoA (R01175, EC 1.3.8.1). Catalysed by butyryl-CoA dehydrogenase: G8D99_06560.
  Benzoyl phosphate <=> Benzoate. Benzoyl phosphate + H2O <=> Benzoate + Orthophosphate (R01421, EC 3.6.1.7). Catalysed by acylphosphatase: G8D99_06600.
  Cholesterol <=> Cholest-4-en-3-one. Cholesterol + Oxygen <=> Cholest-4-en-3-one + Hydrogen peroxide (R01459, EC 1.1.3.6). Catalysed by cholesterol oxidase: G8D99_09080.
  Pyridoxamine <=> Pyridoxal. Pyridoxamine + H2O + Oxygen <=> Pyridoxal + Ammonia + Hydrogen peroxide (R01710, EC 1.4.3.5). Catalysed by pyridoxamine 5'-phosphate oxidase: pdxH (G8D99_00840).
  Pyridoxine <=> Pyridoxal. Pyridoxine + Oxygen <=> Pyridoxal + Hydrogen peroxide (R01711, EC 1.4.3.5). Catalysed by pyridoxamine 5'-phosphate oxidase: pdxH.
  L-Homoserine <=> O-Phospho-L-homoserine. ATP + L-Homoserine <=> ADP + O-Phospho-L-homoserine (R01771, EC 2.7.1.39). Catalysed by phosphoserine / homoserine phosphotransferase: thrH; homoserine kinase type II: G8D99_01075.
  O-Phospho-L-homoserine <=> L-Threonine. O-Phospho-L-homoserine + H2O <=> L-Threonine + Orthophosphate (R01466, EC 4.2.3.1). Catalysed by threonine synthase: G8D99_14395.
  L-Homoserine <=> L-Aspartate 4-semialdehyde. L-Homoserine + NAD+ <=> L-Aspartate 4-semialdehyde + NADH + H+ (R01773, EC 1.1.1.3). Catalysed by homoserine dehydrogenase: G8D99_14390.
  L-Homoserine <=> L-Aspartate 4-semialdehyde. L-Homoserine + NADP+ <=> L-Aspartate 4-semialdehyde + NADPH + H+ (R01775, EC 1.1.1.3). Catalysed by homoserine dehydrogenase: G8D99_14390.
  L-Homoserine <=> O-Succinyl-L-homoserine. Succinyl-CoA + L-Homoserine <=> CoA + O-Succinyl-L-homoserine (R01777, EC 2.3.1.46). Catalysed by homoserine O-acetyltransferase/O-succinyltransferase: G8D99_12965.
  N-Succinyl-LL-2,6-diaminoheptanedioate <=> LL-2,6-Diaminoheptanedioate. N-Succinyl-LL-2,6-diaminoheptanedioate + H2O <=> Succinate + LL-2,6-Diaminoheptanedioate (R02734, EC 3.5.1.18). Catalysed by succinyl-diaminopimelate desuccinylase: dapE (G8D99_03620).
  LL-2,6-Diaminoheptanedioate <=> meso-2,6-Diaminoheptanedioate (R02735, EC 5.1.1.7). Catalysed by diaminopimelate epimerase: dapF (G8D99_04500).
  meso-2,6-Diaminoheptanedioate <=> L-Lysine. meso-2,6-Diaminoheptanedioate <=> L-Lysine + CO2 (R00451, EC 4.1.1.20). Catalysed by diaminopimelate decarboxylase: lysA (G8D99_04495).
  2-Carboxy-2,5-dihydro-5-oxofuran-2-acetate <=> 2-Oxo-2,3-dihydrofuran-5-acetate. 2-Carboxy-2,5-dihydro-5-oxofuran-2-acetate <=> 2-Oxo-2,3-dihydrofuran-5-acetate + CO2 (R03470, EC 4.1.1.44). Catalysed by 4-carboxymuconolactone decarboxylase: G8D99_04730.
  Geranoyl-CoA <=> 3-(4-Methylpent-3-en-1-yl)pent-2-enedioyl-CoA. ATP + Geranoyl-CoA + HCO3- <=> ADP + Orthophosphate + 3-(4-Methylpent-3-en-1-yl)pent-2-enedioyl-CoA (R03494, EC 6.4.1.5). Catalysed by geranyl-CoA carboxylase alpha subunit: G8D99_12450; geranyl-CoA carboxylase beta subunit: G8D99_12465.
  3-(4-Methylpent-3-en-1-yl)pent-2-enedioyl-CoA <=> 3-Hydroxy-3-(4-methylpent-3-en-1-yl)glutaryl-CoA. 3-Hydroxy-3-(4-methylpent-3-en-1-yl)glutaryl-CoA <=> 3-(4-Methylpent-3-en-1-yl)pent-2-enedioyl-CoA + H2O (R03493, EC 4.2.1.57). Catalysed by isohexenylglutaconyl-CoA hydratase: G8D99_12455.
  3-Hydroxy-3-(4-methylpent-3-en-1-yl)glutaryl-CoA <=> 7-Methyl-3-oxo-6-octenoyl-CoA. 3-Hydroxy-3-(4-methylpent-3-en-1-yl)glutaryl-CoA <=> 7-Methyl-3-oxo-6-octenoyl-CoA + Acetate (R08090, EC 4.1.3.4). Catalysed by hydroxymethylglutaryl-CoA lyase: G8D99_08720.
  7-Methyl-3-oxo-6-octenoyl-CoA <=> 5-Methylhex-4-enoyl-CoA + Acetyl-CoA. 7-Methyl-3-oxo-6-octenoyl-CoA + CoA <=> 5-Methylhex-4-enoyl-CoA + Acetyl-CoA (R08091, EC 2.3.1.16). Catalysed by acetyl-CoA acyltransferase: fadA.
  (2E)-5-Methylhexa-2,4-dienoyl-CoA <=> 3-Hydroxy-5-methylhex-4-enoyl-CoA. (2E)-5-Methylhexa-2,4-dienoyl-CoA + H2O <=> 3-Hydroxy-5-methylhex-4-enoyl-CoA (R08093, EC 4.2.1.17). Catalysed by enoyl-CoA hydratase: G8D99_06565, G8D99_08195, G8D99_08520; 3-hydroxyacyl-CoA dehydrogenase / enoyl-CoA hydratase / 3-hydroxybutyryl-CoA epimerase: G8D99_12335; 3-hydroxyacyl-CoA dehydrogenase / enoyl-CoA hydratase / 3-hydroxybutyryl-CoA epimerase / enoyl-CoA isomerase: fadB.
  3-Hydroxy-5-methylhex-4-enoyl-CoA <=> 5-Methyl-3-oxo-4-hexenoyl-CoA. 3-Hydroxy-5-methylhex-4-enoyl-CoA + NAD+ <=> 5-Methyl-3-oxo-4-hexenoyl-CoA + NADH + H+ (R08094, EC 1.1.1.35). Catalysed by 3-hydroxyacyl-CoA dehydrogenase / enoyl-CoA hydratase / 3-hydroxybutyryl-CoA epimerase: G8D99_12335; 3-hydroxyacyl-CoA dehydrogenase / enoyl-CoA hydratase / 3-hydroxybutyryl-CoA epimerase / enoyl-CoA isomerase: fadB.
  5-Methyl-3-oxo-4-hexenoyl-CoA <=> 3-Methylcrotonyl-CoA. 5-Methyl-3-oxo-4-hexenoyl-CoA + CoA <=> 3-Methylcrotonyl-CoA + Acetyl-CoA (R08095, EC 2.3.1.16). Catalysed by acetyl-CoA acyltransferase: fadA.
  O-Phospho-L-serine <=> 3-Phosphonooxypyruvate. O-Phospho-L-serine + 2-Oxoglutarate <=> 3-Phosphonooxypyruvate + L-Glutamate (R04173, EC 2.6.1.52). Catalysed by phosphoserine aminotransferase: serC (G8D99_04580).
  2,3,4,5-Tetrahydrodipicolinate <=> (2S,4S)-4-Hydroxy-2,3,4,5-tetrahydrodipicolinate. 2,3,4,5-Tetrahydrodipicolinate + NAD+ + H2O <=> (2S,4S)-4-Hydroxy-2,3,4,5-tetrahydrodipicolinate + NADH + H+ (R04198, EC 1.17.1.8). Catalysed by 4-hydroxy-tetrahydrodipicolinate reductase: dapB (G8D99_00305).
  2,3,4,5-Tetrahydrodipicolinate <=> (2S,4S)-4-Hydroxy-2,3,4,5-tetrahydrodipicolinate. 2,3,4,5-Tetrahydrodipicolinate + NADP+ + H2O <=> (2S,4S)-4-Hydroxy-2,3,4,5-tetrahydrodipicolinate + NADPH + H+ (R04199, EC 1.17.1.8). Catalysed by 4-hydroxy-tetrahydrodipicolinate reductase: dapB.
  3-Chloro-cis,cis-muconate <=> Protoanemonin. 3-Chloro-cis,cis-muconate <=> Protoanemonin + Hydrochloric acid + CO2 (R05390, EC 5.5.1.1). Catalysed by muconate cycloisomerase: G8D99_08445.
  2,3,4,5-Tetrahydrodipicolinate <=> N-Succinyl-2-L-amino-6-oxoheptanedioate. Succinyl-CoA + 2,3,4,5-Tetrahydrodipicolinate + H2O <=> CoA + N-Succinyl-2-L-amino-6-oxoheptanedioate (R04365, EC 2.3.1.117). Catalysed by 2,3,4,5-tetrahydropyridine-2,6-dicarboxylate N-succinyltransferase: dapD (G8D99_10110).
  N-Succinyl-LL-2,6-diaminoheptanedioate <=> N-Succinyl-2-L-amino-6-oxoheptanedioate. N-Succinyl-LL-2,6-diaminoheptanedioate + 2-Oxoglutarate <=> N-Succinyl-2-L-amino-6-oxoheptanedioate + L-Glutamate (R04475, EC 2.6.1.17). Catalysed by acetylornithine/N-succinyldiaminopimelate aminotransferase: G8D99_05050; N-succinyldiaminopimelate aminotransferase: dapC (G8D99_06110).
  Chloroacetaldehyde <=> Chloroacetic acid. Chloroacetaldehyde + NAD+ + H2O <=> Chloroacetic acid + NADH + H+ (R05286, EC 1.2.1.3). Catalysed by aldehyde dehydrogenase (NAD+): G8D99_09370.
  4-Methylmuconolactone <=> 3-Methyl-cis,cis-hexadienedioate (R05300, EC 5.5.1.1). Catalysed by muconate cycloisomerase: G8D99_08445.
  trans-3-Chloro-2-propene-1-ol <=> trans-3-Chloroallyl aldehyde. trans-3-Chloro-2-propene-1-ol + NAD+ <=> trans-3-Chloroallyl aldehyde + NADH + H+ (R05233, EC 1.1.1.1). Catalysed by S-(hydroxymethyl)glutathione dehydrogenase / alcohol dehydrogenase: G8D99_07685.
  trans-3-Chloroallyl aldehyde <=> trans-3-Chloroacrylic acid. trans-3-Chloroallyl aldehyde + H2O <=> trans-3-Chloroacrylic acid + 2 H+ (R05237, EC 1.2.1.3). Catalysed by aldehyde dehydrogenase (NAD+): G8D99_09370.
  cis-3-Chloro-2-propene-1-ol <=> cis-3-Chloroallyl aldehyde. cis-3-Chloro-2-propene-1-ol + NAD+ <=> cis-3-Chloroallyl aldehyde + NADH + H+ (R05234, EC 1.1.1.1). Catalysed by S-(hydroxymethyl)glutathione dehydrogenase / alcohol dehydrogenase: G8D99_07685.
  cis-3-Chloroallyl aldehyde <=> cis-3-Chloroacrylic acid. cis-3-Chloroallyl aldehyde + H2O <=> cis-3-Chloroacrylic acid + 2 H+ (R05238, EC 1.2.1.3). Catalysed by aldehyde dehydrogenase (NAD+): G8D99_09370.
  2-Hydroxy-6-oxoocta-2,4,7-trienoate <=> 2-Hydroxy-2,4-pentadienoate + Acrylic acid. 2-Hydroxy-6-oxoocta-2,4,7-trienoate + H2O <=> 2-Hydroxy-2,4-pentadienoate + Acrylic acid (R05362, EC 3.7.1.9). Catalysed by 2-hydroxymuconate-semialdehyde hydrolase: G8D99_13390.
  Benzoylacetyl-CoA <=> Benzoyl-CoA. Benzoylacetyl-CoA + CoA <=> Benzoyl-CoA + Acetyl-CoA (R05506, EC 2.3.1.16). Catalysed by acetyl-CoA acyltransferase: fadA.
  3-(2,3-Dihydroxyphenyl)propanoate <=> 2-Hydroxy-6-oxonona-2,4-diene-1,9-dioate. 3-(2,3-Dihydroxyphenyl)propanoate + Oxygen <=> 2-Hydroxy-6-oxonona-2,4-diene-1,9-dioate (R04376, EC 1.13.11.16). Catalysed by 2,3-dihydroxyphenylpropionate 1,2-dioxygenase: G8D99_13360.
  Phenylpropanoate <=> cis-3-(Carboxy-ethyl)-3,5-cyclo-hexadiene-1,2-diol. Phenylpropanoate + Oxygen + NADH + H+ <=> cis-3-(Carboxy-ethyl)-3,5-cyclo-hexadiene-1,2-diol + NAD+ (R06782, EC 1.14.12.19). Catalysed by 3-phenylpropionate/trans-cinnamate dioxygenase ferredoxin reductase component: G8D99_13355; 3-phenylpropionate/trans-cinnamate dioxygenase subunit alpha: G8D99_13380; 3-phenylpropionate/trans-cinnamate dioxygenase subunit beta: G8D99_13375; 3-phenylpropionate/trans-cinnamate dioxygenase ferredoxin component: G8D99_13370.
  cis-3-(Carboxy-ethyl)-3,5-cyclo-hexadiene-1,2-diol <=> 3-(2,3-Dihydroxyphenyl)propanoate. cis-3-(Carboxy-ethyl)-3,5-cyclo-hexadiene-1,2-diol + NAD+ <=> 3-(2,3-Dihydroxyphenyl)propanoate + NADH + H+ (R06784, EC 1.3.1.87). Catalysed by 2,3-dihydroxy-2,3-dihydrophenylpropionate dehydrogenase: hcaB.
  4-Chlorocatechol <=> 3-Chloro-cis,cis-muconate. 4-Chlorocatechol + Oxygen <=> 3-Chloro-cis,cis-muconate (R04258, EC 1.13.11.1). Catalysed by catechol 1,2-dioxygenase: catA.
  Urea-1-carboxylate <=> CO2. Urea-1-carboxylate + H2O <=> 2 CO2 + 2 Ammonia (R00005, EC 3.5.1.54). Catalysed by allophanate hydrolase: atzF (G8D99_08235).
  1-Hydroxymethylnaphthalene <=> 1-Naphthaldehyde. 1-Hydroxymethylnaphthalene + NAD+ <=> 1-Naphthaldehyde + NADH + H+ (R06917, EC 1.1.1.1). Catalysed by S-(hydroxymethyl)glutathione dehydrogenase / alcohol dehydrogenase: G8D99_07685.
  (2-Naphthyl)methanol <=> 2-Naphthaldehyde. (2-Naphthyl)methanol + NAD+ <=> 2-Naphthaldehyde + NADH + H+ (R06927, EC 1.1.1.1). Catalysed by S-(hydroxymethyl)glutathione dehydrogenase / alcohol dehydrogenase: G8D99_07685.
  Thiobenzamide <=> Thiobenzamide S-oxide. Thiobenzamide + Oxygen + NADPH + H+ <=> Thiobenzamide S-oxide + NADP+ + H2O (R07836, EC 1.14.13.-). Catalysed by monooxygenase: G8D99_02000.
  Thiobenzamide S-oxide <=> Thiobenzamide S,S-dioxide. Thiobenzamide S-oxide + NADPH + H+ + Oxygen <=> Thiobenzamide S,S-dioxide + NADP+ + H2O (R07837, EC 1.14.13.-). Catalysed by monooxygenase: G8D99_02000.
  Trinitrotoluene <=> 4-Hydroxylamino-2,6-dinitrotoluene. Trinitrotoluene + 2 NADPH + 2 H+ <=> 4-Hydroxylamino-2,6-dinitrotoluene + 2 NADP+ + H2O (R08014, EC 1.-.-.-). Catalysed by nitroreductase / dihydropteridine reductase: nfsB (G8D99_06880).
  Trinitrotoluene <=> 4-Hydroxylamino-2,6-dinitrotoluene. Trinitrotoluene + 2 NADH + 2 H+ <=> 4-Hydroxylamino-2,6-dinitrotoluene + 2 NAD+ + H2O (R08017, EC 1.-.-.-). Catalysed by nitroreductase / dihydropteridine reductase: nfsB.
  Trinitrotoluene <=> 2-Hydroxylamino-4,6-dinitrotoluene. Trinitrotoluene + 2 NADH + 2 H+ <=> 2-Hydroxylamino-4,6-dinitrotoluene + 2 NAD+ + H2O (R08042, EC 1.-.-.-). Catalysed by nitroreductase / dihydropteridine reductase: nfsB.
  Links (R)-(+)-Citronellal and Citronellate. (R)-(+)-Citronellal + NAD+ + H2O <=> Citronellate + NADH + H+ (R08087, EC 1.2.1.-). Catalysed by citronellol/citronellal dehydrogenase: G8D99_11445, G8D99_12470; citronellol/citronellal dehydrogenase: G8D99_09675.
  Citronellate <=> Citronellyl-CoA. Citronellate + CoA + ATP <=> Citronellyl-CoA + AMP + Diphosphate (R08088, EC 6.2.1.-). Catalysed by citronellyl-CoA synthetase: G8D99_13430.
  Citronellyl-CoA <=> Geranoyl-CoA. Citronellyl-CoA + Acceptor <=> Geranoyl-CoA + Reduced acceptor (R08089, EC 1.3.99.-). Catalysed by citronellyl-CoA dehydrogenase: G8D99_12460.
  Links (S)-(-)-Citronellal and Citronellate. (S)-(-)-Citronellal + NAD+ + H2O <=> Citronellate + NADH + H+ (R08096, EC 1.2.1.-). Catalysed by citronellol/citronellal dehydrogenase: G8D99_11445, G8D99_12470; citronellol/citronellal dehydrogenase: G8D99_09675.
  2-Fluorobenzoate <=> 2-Fluorocyclohexadiene-cis,cis-1,2-diol-1-carboxylate. 2-Fluorobenzoate + NADH + H+ + Oxygen <=> 2-Fluorocyclohexadiene-cis,cis-1,2-diol-1-carboxylate + NAD+ (R08100, EC 1.14.12.10). Catalysed by benzoate/toluate 1,2-dioxygenase subunit alpha: benA; benzoate/toluate 1,2-dioxygenase subunit beta: benB; benzoate/toluate 1,2-dioxygenase reductase component: G8D99_08470.
  2-Fluorobenzoate <=> 6-Fluorocyclohexadiene-cis,cis-1,2-diol-1-carboxylate. 2-Fluorobenzoate + NADH + H+ + Oxygen <=> 6-Fluorocyclohexadiene-cis,cis-1,2-diol-1-carboxylate + NAD+ (R08101, EC 1.14.12.10). Catalysed by benzoate/toluate 1,2-dioxygenase subunit alpha: benA; benzoate/toluate 1,2-dioxygenase subunit beta: benB; benzoate/toluate 1,2-dioxygenase reductase component: G8D99_08470.
  3-Fluorocatechol <=> 2-Fluoro-cis,cis-muconate. 3-Fluorocatechol + Oxygen <=> 2-Fluoro-cis,cis-muconate (R08114, EC 1.13.11.1). Catalysed by catechol 1,2-dioxygenase: catA.
  4-Fluorocatechol <=> 3-Fluoro-cis,cis-muconate. 4-Fluorocatechol + Oxygen <=> 3-Fluoro-cis,cis-muconate (R08115, EC 1.13.11.1). Catalysed by catechol 1,2-dioxygenase: catA.
  3-Fluoro-cis,cis-muconate <=> 4-Fluoromuconolactone (R08116, EC 5.5.1.1). Catalysed by muconate cycloisomerase: G8D99_08445.
  3-Fluorobenzoate <=> 3-Fluorocyclohexadiene-cis,cis-1,2-diol-1-carboxylate. 3-Fluorobenzoate + NADH + Oxygen + H+ <=> 3-Fluorocyclohexadiene-cis,cis-1,2-diol-1-carboxylate + NAD+ (R08108, EC 1.14.12.10). Catalysed by benzoate/toluate 1,2-dioxygenase subunit alpha: benA; benzoate/toluate 1,2-dioxygenase subunit beta: benB; benzoate/toluate 1,2-dioxygenase reductase component: G8D99_08470.
  3-Fluorocyclohexadiene-cis,cis-1,2-diol-1-carboxylate <=> 3-Fluorocatechol. 3-Fluorocyclohexadiene-cis,cis-1,2-diol-1-carboxylate + NAD+ <=> 3-Fluorocatechol + NADH + CO2 + H+ (R08111, EC 1.3.1.25). Catalysed by dihydroxycyclohexadiene carboxylate dehydrogenase: G8D99_08475.
  3-Fluorobenzoate <=> 5-Fluorocyclohexadiene-cis,cis-1,2-diol-1-carboxylate. 3-Fluorobenzoate + NADH + H+ + Oxygen <=> 5-Fluorocyclohexadiene-cis,cis-1,2-diol-1-carboxylate + NAD+ (R08109, EC 1.14.12.10). Catalysed by benzoate/toluate 1,2-dioxygenase subunit alpha: benA; benzoate/toluate 1,2-dioxygenase subunit beta: benB; benzoate/toluate 1,2-dioxygenase reductase component: G8D99_08470.
  5-Fluorocyclohexadiene-cis,cis-1,2-diol-1-carboxylate <=> 4-Fluorocatechol. 5-Fluorocyclohexadiene-cis,cis-1,2-diol-1-carboxylate + NAD+ <=> 4-Fluorocatechol + NADH + CO2 + H+ (R08112, EC 1.3.1.25). Catalysed by dihydroxycyclohexadiene carboxylate dehydrogenase: G8D99_08475.
  4-Fluorobenzoate <=> 4-Fluorocyclohexadiene-cis,cis-1,2-diol-1-carboxylate. 4-Fluorobenzoate + NADH + H+ + Oxygen <=> 4-Fluorocyclohexadiene-cis,cis-1,2-diol-1-carboxylate + NAD+ (R08110, EC 1.14.12.10). Catalysed by benzoate/toluate 1,2-dioxygenase subunit alpha: benA; benzoate/toluate 1,2-dioxygenase subunit beta: benB; benzoate/toluate 1,2-dioxygenase reductase component: G8D99_08470.
  4-Fluorocyclohexadiene-cis,cis-1,2-diol-1-carboxylate <=> 4-Fluorocatechol. 4-Fluorocyclohexadiene-cis,cis-1,2-diol-1-carboxylate + NAD+ <=> 4-Fluorocatechol + NADH + CO2 + H+ (R08113, EC 1.3.1.25). Catalysed by dihydroxycyclohexadiene carboxylate dehydrogenase: G8D99_08475.
  Tetrachlorocatechol <=> Tetrachloro-cis,cis-muconate. Tetrachlorocatechol + Oxygen <=> Tetrachloro-cis,cis-muconate (R09134, EC 1.13.11.1). Catalysed by catechol 1,2-dioxygenase: catA.
  Links beta-Citronellol and (R)-(+)-Citronellal. beta-Citronellol + NAD+ <=> (R)-(+)-Citronellal + NADH + H+ (R10125, EC 1.1.1.-). Catalysed by citronellol/citronellal dehydrogenase: G8D99_11445, G8D99_12470; citronellol/citronellal dehydrogenase: G8D99_09675.
  Links (-)-Citronellol and (S)-(-)-Citronellal. (-)-Citronellol + NAD+ <=> (S)-(-)-Citronellal + NADH + H+ (R10126, EC 1.1.1.-). Catalysed by citronellol/citronellal dehydrogenase: G8D99_11445, G8D99_12470; citronellol/citronellal dehydrogenase: G8D99_09675.
  Methanesulfonic acid <=> Sulfite. Methanesulfonic acid + Reduced FMN + Oxygen <=> FMN + Sulfite + H2O + Formaldehyde (R10206, EC 1.14.14.34, 1.14.14.5). Catalysed by FMN reductase: msuE (G8D99_00910); alkanesulfonate monooxygenase: ssuD (G8D99_00270).
  3,24-Dioxocholest-4-en-26-oyl-CoA <=> 3-Oxochol-4-en-24-oyl-CoA. 3,24-Dioxocholest-4-en-26-oyl-CoA + CoA <=> 3-Oxochol-4-en-24-oyl-CoA + Propanoyl-CoA (R13467, EC 2.3.1.16). Catalysed by acetyl-CoA acyltransferase: fadA.
  3,22-Dioxochol-4-en-24-oyl-CoA <=> 3-Oxopregnene-20-carboxyl-CoA. 3,22-Dioxochol-4-en-24-oyl-CoA + CoA <=> 3-Oxopregnene-20-carboxyl-CoA + Acetyl-CoA (R13471, EC 2.3.1.16). Catalysed by acetyl-CoA acyltransferase: fadA.
  3-[(3aS,4S,5R,7aS)-5-Hydroxy-7a-methyl-1-oxooctahydro-1H-inden-4-yl]-3-oxopropanoyl-CoA <=> (3aS,4S,5R,7aS)-5-Hydroxy-7a-methyl-1-oxooctahydro-1H-indene-4-carboxyl-CoA + Acetyl-CoA. 3-[(3aS,4S,5R,7aS)-5-Hydroxy-7a-methyl-1-oxooctahydro-1H-inden-4-yl]-3-oxopropanoyl-CoA + CoA <=> (3aS,4S,5R,7aS)-5-Hydroxy-7a-methyl-1-oxooctahydro-1H-indene-4-carboxyl-CoA + Acetyl-CoA (R13479, EC 2.3.1.16). Catalysed by acetyl-CoA acyltransferase: fadA.
  9-Carboxy-6-methyl-3,7-dioxononanoyl-CoA <=> 7-Carboxy-4-methyl-5-oxoheptanoyl-CoA. 9-Carboxy-6-methyl-3,7-dioxononanoyl-CoA + CoA <=> 7-Carboxy-4-methyl-5-oxoheptanoyl-CoA + Acetyl-CoA (R13483, EC 2.3.1.16). Catalysed by acetyl-CoA acyltransferase: fadA.
  Guanidine <=> Carboxyguanidine. ATP + Guanidine + HCO3- <=> ADP + Orthophosphate + Carboxyguanidine (R13626, EC 6.3.4.26). Catalysed by urea/guanidine carboxylase: uca (G8D99_08255).
  Carboxyguanidine <=> Urea-1-carboxylate. Carboxyguanidine + H2O <=> Urea-1-carboxylate + Ammonia (R13628, EC 3.5.1.140). Catalysed by carboxyguanidine deiminase: G8D99_08265; carboxyguanidine deiminase: G8D99_08260.

[Other genes on the map]
  G8D99_12315: CoA transferase [K01796; EC 5.1.99.4]
  fdx (G8D99_07195): ISC system 2Fe-2S type ferredoxin [K04755]
  sfnG (G8D99_00905): dimethyl sulfone monooxygenase SfnG [K17228; EC 1.14.14.35]

[Modules complete in this genome]
  Pentose phosphate pathway, non-oxidative phase, fructose-6P => ribose-5P (M00007)
  Benzoate degradation, benzoate => catechol / methylbenzoate => methylcatechol (M00551)
  Catechol ortho-cleavage, catechol => 3-oxoadipate (M00568)
  Phosphate acetyltransferase-acetate kinase pathway, acetyl-CoA => acetate (M00579)
  CAM (Crassulacean acid metabolism), dark (M00168)
  Methylcitrate cycle (M00982)
